Reactions with no subsystem in an organism or community that the file does not name
Subsystem of SRR9205708.asm1 (Gibbons-Lab/2021_microbiome_course_data), a genome-scale metabolic model of an organism or community that the file does not name. It holds 45 reactions and 31 genes.

1. Aryl alcohol dehydrogenase
   NADH + Phenylacetaldehyde <=> NAD+ + Phenylethyl alcohol  (cytosol)
   Genes: k141_34_61

2. Phosphoadenylyl selenate reductase  thioredoxin
   3'-Phosphoadenylylselenate + Reduced thioredoxin => 2 H+ + Adenosine 3',5'-bisphosphate + Selenite + Oxidized thioredoxin  (cytosol)
   Genes: k141_117_53 or k141_30_62

3. Phosphomethylpyrimidine synthase
   5-amino-1-(5-phospho-D-ribosyl)imidazole + S-Adenosyl-L-methionine => 4-Amino-2-methyl-5-phosphomethylpyrimidine + Carbon monoxide + 5'-Deoxyadenosine + Formate + H+ + L-Methionine  (cytosol)
   Genes: k141_119_6

4. 4-amino-5-hydroxymethyl-2-methylpyrimidine 5-phosphotransferase (ATP)
   4-Amino-2-methyl-5-phosphomethylpyrimidine + ATP => 2-Methyl-4-amino-5-hydroxymethylpyrimidine diphosphate + ADP + H+  (cytosol)

5. Biomass reaction
   0.000223 10-Formyltetrahydrofolate + 0.513689 L-Alanine + 0.000223 S-Adenosyl-L-methionine + 0.295792 L-Arginine + 0.241055 L-Asparagine + 0.241055 L-Aspartate + 54.1248 ATP + 0.005205 Calcium + 0.005205 Chloride + 0.000576 CoA + 0.0001 Co2+ + 0.133508 CTP + 0.000709 Copper + 0.09158 L-Cysteine + 0.026166 DATP + 0.027017 DCTP + 0.027017 DGTP + 0.026166 DTTP + 0.000223 FAD + 0.006715 Fe2+ + 0.007808 Iron (Fe3+) + 0.26316 L-Glutamine + 0.26316 L-Glutamate + 0.612638 Glycine + 0.215096 GTP + 48.6015 H2O + 0.094738 L-Histidine + 0.290529 L-Isoleucine + 0.195193 Potassium + 0.450531 L-Leucine + 0.343161 L-Lysine + 0.153686 L-Methionine + 0.008675 Magnesium + 0.000223 5,10-Methylenetetrahydrofolate + 0.000691 Manganese + 0.0001 Menaquinol 8 + 0.001831 NAD+ + 0.000447 NADP+ + 0.185265 L-Phenylalanine + 0.221055 L-Proline + 0.000223 Pyridoxal 5'-phosphate + 0.000223 Riboflavin C17H20N4O6 + 0.215792 L-Serine + 0.004338 Sulfate + 0.000223 5,6,7,8-Tetrahydrofolate + 0.000223 Thiamine diphosphate + 0.253687 L-Threonine + 0.056843 L-Tryptophan + 0.137896 L-Tyrosine + 0.1 Undecaprenyl-diphospho-N-acetylmuramoyl-(N-acetylglucosamine)-L-ala-D-glu-meso-2,6-diaminopimeloyl-D-ala-D-ala + 0.144104 UTP + 0.423162 L-Valine + 0.000341 Zinc => 53.95 ADP + 53.95 H+ + 53.9457 Phosphate + 0.773903 Diphosphate  (cytosol)

6. Alcohol dehydrogenase  forward rxn  ethanol   acetaldehyde
   Ethanol + Pyrroloquinoline-quinone => Acetaldehyde + Reduced pyrroloquinoline-quinone  (periplasm)

7. Anthranilate synthase (NH3)
   Chorismate + Ammonia => Anthranilate + H2O + Pyruvate  (cytosol)
   Genes: k141_32_6 and k141_32_7

8. Pyruvate acetaldehydetransferase (decarboxylating)
   2 H+ + Pyruvate + Thiamine diphosphate => 2-(alpha-Hydroxyethyl)thiamine diphosphate + CO2  (cytosol)
   Genes: k141_72_26 and k141_72_27

9. 2-aceto-2-hydroxybutanoate synthase
   2-(alpha-Hydroxyethyl)thiamine diphosphate + 2-Oxobutanoate => (S)-2-Aceto-2-hydroxybutanoate + H+ + Thiamine diphosphate  (cytosol)
   Genes: k141_72_26 and k141_72_27

10. Acetolactate synthase
   2-(alpha-Hydroxyethyl)thiamine diphosphate + Pyruvate => (S)-2-Acetolactate + H+ + Thiamine diphosphate  (cytosol)
   Genes: k141_72_26 and k141_72_27

11. L-alanine dehydrogenase
   2 H+ + NADH + Ammonia + Pyruvate => L-Alanine + H2O + NAD+  (cytosol)
   Genes: k141_82_36

12. L-aspartate oxidase (deaminating; oxaloacetate)
   L-Aspartate + H2O + O2 => Hydrogen peroxide + H+ + Ammonia + Oxaloacetate  (cytosol)
   Genes: k141_51_7

13. CTP synthase (NH3)
   ATP + Ammonia + UTP => ADP + CTP + H+ + Phosphate  (cytosol)
   Genes: k141_47_31

14. Cysteine lyase (nadph)
   L-Cysteine + H+ + NADPH => L-Alanine + Hydrogen sulfide + NADP+  (cytosol)
   Genes: k141_162_24

15. FGFT
   N2-Formyl-N1-(5-phospho-D-ribosyl)glycinamide + 2 H+ + 5,6,7,8-Tetrahydrofolate => N1-(5-Phospho-D-ribosyl)glycinamide + H2O + 5,10-Methenyltetrahydrofolate  (cytosol)
   Genes: k141_76_21

16. Aldose 1 epimerase
   D-Galactose <=> Alpha D galactose  (cytosol)
   Genes: k141_30_3

17. Galactokinase
   Alpha D galactose + ATP => ADP + Alpha-D-Galactose 1-phosphate + H+  (cytosol)
   Genes: k141_30_5

18. Glutamine synthetase
   ATP + L-Glutamate + Ammonia => ADP + L-Glutamine + Phosphate  (cytosol)
   Genes: k141_155_92 or k141_19_20

19. Carboxylic acid dissociation
   H+ + Bicarbonate <=> Carbonic acid  (cytosol)
   Genes: none (spontaneous)

20. Histidinol dehydrogenase
   L-Histidinol + NAD+ => 2 H+ + L-Histidinal + NADH  (cytosol)
   Genes: k141_42_14

21. Histidinal dehydrogenase
   H2O + L-Histidinal + NAD+ => H+ + L-Histidine + NADH  (cytosol)
   Genes: k141_42_14

22. 2C-methyl-D-erythritol 2,4 cyclodiphosphate dehydratase (FRDX)
   2-C-methyl-D-erythritol 2,4-cyclodiphosphate + 2 Reduced ferredoxin + H+ => 2 Oxidized ferredoxin + 1-hydroxy-2-methyl-2-(E)-butenyl 4-diphosphate + H2O  (cytosol)
   Genes: k141_49_32

23. NADH peroxidase, EC 1.11.1.1
   Hydrogen peroxide + H+ + NADH => 2 H2O + NAD+  (cytosol)
   Genes: k141_80_6 or (k141_69_30 and k141_69_31)

24. Ferredoxin-Nitrite Reductase
   6 Reduced ferredoxin + 7 H+ + Nitrite => 6 Oxidized ferredoxin + 2 H2O + Ammonia  (cytosol)

25. NADH oxidase, EC 1.6.3.1, 1.6.3.3
   H+ + NADH + O2 => Hydrogen peroxide + NAD+  (cytosol)
   Genes: k141_80_6

26. Naphthoate synthase a
   H+ + O-Succinylbenzoyl-CoA => 1,4-Dihydroxy-2-naphthoyl-CoA + H2O  (cytosol)
   Genes: k141_32_84

27. Naphthoate synthase b
   1,4-Dihydroxy-2-naphthoyl-CoA + H2O => CoA + 1,4-Dihydroxy-2-naphthoate + H+  (cytosol)

28. Pyrodoxine-5-phosphate synthase a
   NAD+ + O-Phospho-4-hydroxy-L-threonine => 2-Amino-3-oxo-4-phosphonooxybutyrate + H+ + NADH  (cytosol)
   Genes: k141_155_67

29. Pyrodoxine-5-phosphate synthase b
   2-Amino-3-oxo-4-phosphonooxybutyrate + H+ => 3-Amino-2-oxopropyl phosphate + CO2  (cytosol)

30. Pyrodoxine-5-phosphate synthase c
   3-Amino-2-oxopropyl phosphate + 1-deoxy-D-xylulose 5-phosphate <=> 2 H2O + H+ + Pyridoxine 5'-phosphate + Phosphate  (cytosol)
   Genes: k141_61_56

31. Phosphonate hydrogenase (periplasm)
   H2O + Phosphonate => Hydrogen + Phosphate  (periplasm)
   Genes: k141_61_27

32. Prenyl transferase
   Farnesyl diphosphate + 4 Isopentenyl diphosphate => All-trans-Heptaprenyl diphosphate + 4 Diphosphate  (cytosol)
   Genes: k141_69_46

33. Tryptophan synthase
   C'-(3-Indolyl)-glycerol 3-phosphate => Glyceraldehyde 3-phosphate + Indole  (cytosol)
   Genes: k141_32_11 and k141_32_5

34. Tryptophan synthase
   Indole + L-Serine <=> H2O + L-Tryptophan  (cytosol)
   Genes: k141_32_11 and k141_32_5

35. Aromatic amino acid aminotransferase phenylalanine
   Indolepyruvate + L-Phenylalanine <=> Phenylpyruvate + L-Tryptophan  (cytosol)
   Genes: k141_94_7

36. Aromatic amino acid aminotransferase phenylalanine
   4-Methyl-2-oxopentanoate + L-Phenylalanine <=> L-Leucine + Phenylpyruvate  (cytosol)
   Genes: k141_94_7

37. Aromatic amino acid aminotransferase tryptophan
   4-Methyl-2-oxopentanoate + L-Tryptophan <=> Indolepyruvate + L-Leucine  (cytosol)
   Genes: k141_94_7

38. Aromatic amino acid aminotransferase tryptophan
   (S)-3-Methyl-2-oxopentanoate + L-Tryptophan <=> L-Isoleucine + Indolepyruvate  (cytosol)
   Genes: k141_94_7

39. Aromatic amino acid aminotransferase phenylalanine
   (S)-3-Methyl-2-oxopentanoate + L-Phenylalanine <=> L-Isoleucine + Phenylpyruvate  (cytosol)
   Genes: k141_94_7

40. Aromatic amino acid aminotransferase tyrosine
   (S)-3-Methyl-2-oxopentanoate + L-Tyrosine <=> 3-(4-Hydroxyphenyl)pyruvate + L-Isoleucine  (cytosol)
   Genes: k141_94_7

41. Aromatic amino acid aminotransferase tyrosine
   4-Methyl-2-oxopentanoate + L-Tyrosine <=> 3-(4-Hydroxyphenyl)pyruvate + L-Leucine  (cytosol)
   Genes: k141_94_7

42. Aromatic amino acid aminotransferase tyrosine
   Phenylpyruvate + L-Tyrosine <=> 3-(4-Hydroxyphenyl)pyruvate + L-Phenylalanine  (cytosol)
   Genes: k141_94_7

43. Aromatic amino acid aminotransferase tyrosine
   Indolepyruvate + L-Tyrosine <=> 3-(4-Hydroxyphenyl)pyruvate + L-Tryptophan  (cytosol)
   Genes: k141_94_7

44. Glycine oxidoreductase (NADH)
   Glyoxylate + 2 H+ + NADH + Ammonia => Glycine + H2O + NAD+  (cytosol)
   Genes: k141_82_36

45. Glycine oxidase
   Glycine + H2O + O2 => Glyoxylate + Hydrogen peroxide + H+ + Ammonia  (cytosol)
   Genes: k141_119_7